Organism: Mus musculus
Category: Metabolic

## Summary
A triglyceride (TG, triacylglycerol, TAG, or triacylglyceride) is an ester derived from glycerol and three fatty acids. Triglycerides are the main constituents of body fat in humans and other animals, as well as vegetable fat. They are also present in the blood to enable the bidirectional transference of adipose fat and blood glucose from the liver, and are a major component of human skin oils (Wikipedia). De novo biosynthesis of triglycerides is also known as the phosphatidic acid pathway, and it is mainly associated with the liver and adipose tissue. All membrane-localized enzymes are coloured dark green in the image. First, dihydroxyacetone phosphate (or glycerone phosphate) from glycolysis is used by the cytosolic enzyme glycerol-3-phosphate dehydrogenase [NAD(+)] to synthesize sn-glycerol 3-phosphate. Second, the mitochondrial outer membrane enzyme glycerol-3-phosphate acyltransferase esterifies an acyl-group to the sn-1 position of sn-glycerol 3-phosphate to form 1-acyl-sn-glycerol 3-phosphate (lysophosphatidic acid or LPA). The next three steps are localized to the endoplasmic reticulum membrane. The enzyme 1-acyl-sn-glycerol-3-phosphate acyltransferase converts LPA into phosphatidic acid (1,2-diacyl-sn-glycerol 3-phosphate) by esterifying an acyl-group to the sn-2 position of the glycerol backbone. Next, magnesium-dependent phosphatidate phosphatase catalyzes the conversion of phosphatidic acid into diacylglycerol. Last, the enzyme diacylglycerol O-acyltransferase synthesizes triacylglycerol from diacylglycerol and a fatty acyl-CoA.

## Proteins
Diacylglycerol O-acyltransferase 1 (Dgat1, Q9Z2A7); Glycerol-3-phosphate acyltransferase 1, mitochondrial (Gpam, Q61586); Phosphatidate phosphatase LPIN1 (Lpin1, Q91ZP3); 1-acyl-sn-glycerol-3-phosphate acyltransferase beta (Agpat2, Q8K3K7); Glycerol-3-phosphate dehydrogenase [NAD(+)], cytoplasmic (Gpd1, P13707)

## Metabolites
Anteisoheneicosanoyl-CoA; Coenzyme A; DG(10:0/18:0/0:0); Decanoyl-CoA; Dihydroxyacetone phosphate; Glycerol 3-phosphate; Hydrogen Ion; LPA(10:0/0:0); NAD; NADH; PA(10:0/18:0); Phosphate; Stearoyl-CoA; TG(10:0/18:0/a-21:0); Water

## Reactions and transport
1. NADH + Dihydroxyacetone phosphate + Hydrogen Ion => NAD + Glycerol 3-phosphate; catalysed by Glycerol-3-phosphate dehydrogenase [NAD(+)], cytoplasmic (Gpd1)
2. Decanoyl-CoA + Glycerol 3-phosphate => Coenzyme A + LPA(10:0/0:0); catalysed by Glycerol-3-phosphate acyltransferase 1, mitochondrial (Gpam)
3. Transport: LPA(10:0/0:0) [Mitochondrial Outer Membrane] => LPA(10:0/0:0) [Endoplasmic Reticulum Membrane]
4. Stearoyl-CoA + LPA(10:0/0:0) => Coenzyme A + PA(10:0/18:0); catalysed by 1-acyl-sn-glycerol-3-phosphate acyltransferase beta (Agpat2)
5. Water + PA(10:0/18:0) => DG(10:0/18:0/0:0) + Phosphate; catalysed by Phosphatidate phosphatase LPIN1 (Lpin1)
6. Anteisoheneicosanoyl-CoA + DG(10:0/18:0/0:0) => Coenzyme A + TG(10:0/18:0/a-21:0); catalysed by Diacylglycerol O-acyltransferase 1 (Dgat1)

## Linked pathways
Glycolysis via Dihydroxyacetone phosphate

Pathway: De Novo Triacylglycerol Biosynthesis TG(10:0/18:0/a-21:0) (SMP0101362, PW102402)